One subsystem of matlab_r5 (LabFisUFV/lista-GEM), a genome-scale metabolic model of an organism or community that the file does not name: 955 reactions and 207 genes (part 3 of 6).
The model file names no subsystems; reactions are grouped by the subsystem or pathway that their identifiers have in BiGG, VMH, KEGG or MetaCyc, so a group may be only a fragment of its pathway.

reaction | equation | compartment | EC | gene rule | PMID
M(IP)2C transport | inositol phosphomannosylinositol phosphoceramide A (C26) [Golgi] <=> inositol phosphomannosylinositol phosphoceramide A (C26) [endoplasmic reticulum] | several | - | - | -
M(IP)2C transport | inositol phosphomannosylinositol phosphoceramide B (C26) [Golgi] <=> inositol phosphomannosylinositol phosphoceramide B (C26) [endoplasmic reticulum] | several | - | - | -
M(IP)2C transport | inositol phosphomannosylinositol phosphoceramide B' (C26) [Golgi] <=> inositol phosphomannosylinositol phosphoceramide B' (C26) [endoplasmic reticulum] | several | - | - | -
M(IP)2C transport | inositol phosphomannosylinositol phosphoceramide C (C26) [Golgi] <=> inositol phosphomannosylinositol phosphoceramide C (C26) [endoplasmic reticulum] | several | - | - | -
M(IP)2C transport | inositol phosphomannosylinositol phosphoceramide D (C26) [Golgi] <=> inositol phosphomannosylinositol phosphoceramide D (C26) [endoplasmic reticulum] | several | - | - | -
mannan transport | mannan [cytoplasm] <=> mannan [endoplasmic reticulum] | several | - | - | -
methionine transport | L-methionine [mitochondrion] => L-methionine [cytoplasm] | several | - | - | -
MIPC transport | mannosylinositol phosphorylceramide A (C24) [Golgi] <=> mannosylinositol phosphorylceramide A (C24) [endoplasmic reticulum] | several | - | - | -
MIPC transport | mannosylinositol phosphorylceramide B (C24) [Golgi] <=> mannosylinositol phosphorylceramide B (C24) [endoplasmic reticulum] | several | - | - | -
MIPC transport | mannosylinositol phosphorylceramide B' (C24) [Golgi] <=> mannosylinositol phosphorylceramide B' (C24) [endoplasmic reticulum] | several | - | - | -
MIPC transport | mannosylinositol phosphorylceramide C (C24) [Golgi] <=> mannosylinositol phosphorylceramide C (C24) [endoplasmic reticulum] | several | - | - | -
MIPC transport | mannosylinositol phosphorylceramide D (C24) [Golgi] <=> mannosylinositol phosphorylceramide D (C24) [endoplasmic reticulum] | several | - | - | -
MIPC transport | mannosylinositol phosphorylceramide A (C26) [Golgi] <=> mannosylinositol phosphorylceramide A (C26) [endoplasmic reticulum] | several | - | - | -
MIPC transport | mannosylinositol phosphorylceramide B (C26) [Golgi] <=> mannosylinositol phosphorylceramide B (C26) [endoplasmic reticulum] | several | - | - | -
MIPC transport | mannosylinositol phosphorylceramide B' (C26) [Golgi] <=> mannosylinositol phosphorylceramide B' (C26) [endoplasmic reticulum] | several | - | - | -
MIPC transport | mannosylinositol phosphorylceramide C (C26) [Golgi] <=> mannosylinositol phosphorylceramide C (C26) [endoplasmic reticulum] | several | - | - | -
MIPC transport | mannosylinositol phosphorylceramide D (C26) [Golgi] <=> mannosylinositol phosphorylceramide D (C26) [endoplasmic reticulum] | several | - | - | -
NADP(+) transport | NADP(+) [cytoplasm] <=> NADP(+) [endoplasmic reticulum] | several | - | - | -
NADPH transport | NADPH [cytoplasm] <=> NADPH [endoplasmic reticulum] | several | - | - | -
NH3 transport | ammonium [cytoplasm] <=> ammonium [mitochondrion] | several | - | - | -
nicotinamide diffusion | nicotinamide [cytoplasm] <=> nicotinamide [nucleus] | several | - | - | -
NMN transport | NMN [extracellular] => NMN [cytoplasm] | several | - | - | -
NMN transport | NMN [cytoplasm] <=> NMN [nucleus] | several | - | - | -
NMN transport | NMN [cytoplasm] <=> NMN [peroxisome] | several | - | - | -
O2 transport | oxygen [cytoplasm] <=> oxygen [endoplasmic reticulum] | several | - | - | -
O2 transport | oxygen [cytoplasm] <=> oxygen [mitochondrion] | several | - | - | -
O2 transport | oxygen [extracellular] <=> oxygen [cytoplasm] | several | - | - | -
O2 transport | oxygen [cytoplasm] <=> oxygen [peroxisome] | several | - | - | -
octadecanoate (n-C18:0) transport | stearate [extracellular] <=> stearate [cytoplasm] | several | - | - | -
octadecanoate (n-C18:0) transport | stearate [cytoplasm] <=> stearate [peroxisome] | several | - | - | -
stearate transport, cytoplasm-ER membrane | stearate [cytoplasm] <=> stearate [endoplasmic reticulum membrane] | several | - | - | -
octadecanoate (n-C18:0) transport, cytoplasm-lipid particle | stearate [cytoplasm] <=> stearate [lipid particle] | several | - | - | -
stearate transport, cell envelope-cytoplasm | stearate [cell envelope] <=> stearate [cytoplasm] | several | - | - | -
stearate transport, mitochondrial membrane-cytoplasm | stearate [mitochondrial membrane] <=> stearate [cytoplasm] | several | - | - | -
oxaloacetate transport | oxaloacetate [cytoplasm] <=> oxaloacetate [extracellular] | several | - | - | -
oxidized glutathione uniport | glutathione disulfide [extracellular] => glutathione disulfide [cytoplasm] | several | - | - | -
oxidized thioredoxin transport | TRX1 disulphide [cytoplasm] <=> TRX1 disulphide [peroxisome] | several | - | - | -
palmitoyl-CoA transport | palmitoyl-CoA [cytoplasm] <=> palmitoyl-CoA [endoplasmic reticulum] | several | - | - | -
panthetheine 4'-phosphate transport | pantetheine 4'-phosphate [cytoplasm] <=> pantetheine 4'-phosphate [mitochondrion] | several | - | - | -
PAP uniport | adenosine 3',5'-bismonophosphate [extracellular] <=> adenosine 3',5'-bismonophosphate [cytoplasm] | several | - | - | -
adenosine 3',5'-bisphosphate transport | adenosine 3',5'-bismonophosphate [cytoplasm] <=> adenosine 3',5'-bismonophosphate [mitochondrion] | several | - | - | -
phenylacetaldehyde transport | phenylacetaldehyde [cytoplasm] <=> phenylacetaldehyde [extracellular] | several | - | - | -
phenylacetaldehyde transport | phenylacetaldehyde [cytoplasm] <=> phenylacetaldehyde [mitochondrion] | several | - | - | -
phosphate transport | phosphate [cytoplasm] <=> phosphate [vacuole] | several | - | - | -
protoporphyrinogen IX transport | protoporphyrinogen [cytoplasm] <=> protoporphyrinogen [mitochondrion] | several | - | - | -
PRPP transport | PRPP [cytoplasm] <=> PRPP [mitochondrion] | several | - | - | -
pyrophosphate transport | diphosphate [cytoplasm] <=> diphosphate [mitochondrion] | several | - | - | -
quinolinate transport | quinolinate [cytoplasm] <=> quinolinate [mitochondrion] | several | - | - | -
reduced thioredoxin transport | TRX1 [cytoplasm] <=> TRX1 [peroxisome] | several | - | - | -
riboflavin transport | riboflavin [extracellular] => riboflavin [cytoplasm] | several | - | - | -
riboflavin transport | riboflavin [cytoplasm] => riboflavin [mitochondrion] | several | - | - | -
ribose transporter | D-ribose [extracellular] => D-ribose [cytoplasm] | several | - | - | -
S-adenosyl-L-homocysteine transport | S-adenosyl-L-homocysteine [cytoplasm] <=> S-adenosyl-L-homocysteine [mitochondrion] | several | - | - | -
squalene transport | squalene [cytoplasm] <=> squalene [endoplasmic reticulum] | several | - | - | -
squalene-2,3-epoxide transport | (S)-2,3-epoxysqualene [endoplasmic reticulum] <=> (S)-2,3-epoxysqualene [cytoplasm] | several | - | - | -
trehalose vacuolar transport | trehalose [cytoplasm] <=> trehalose [vacuole] | several | - | - | -
tryptophol transport | tryptophol [cytoplasm] <=> tryptophol [extracellular] | several | - | - | -
tryptophol transport | tryptophol [cytoplasm] <=> tryptophol [mitochondrion] | several | - | - | -
water diffusion | H2O [cytoplasm] <=> H2O [endoplasmic reticulum] | several | - | - | -
water diffusion | H2O [cytoplasm] <=> H2O [Golgi] | several | - | - | -
water diffusion | H2O [cytoplasm] <=> H2O [mitochondrion] | several | - | - | -
water diffusion | H2O [cytoplasm] <=> H2O [nucleus] | several | - | - | -
water diffusion | H2O [cytoplasm] <=> H2O [peroxisome] | several | - | - | -
water diffusion | H2O [cytoplasm] <=> H2O [vacuole] | several | - | - | -
xanthine transport | 9H-xanthine [extracellular] <=> 9H-xanthine [cytoplasm] | several | - | - | -
xylitol transport | xylitol [extracellular] <=> xylitol [cytoplasm] | several | - | - | -
coenzyme A: cytoplasm to LP | CoA [cytoplasm] <=> CoA [lipid particle] | several | - | - | -
proton leak | H+ [cytoplasm] => H+ [mitochondrion] | several | - | - | -
14-demethyllanosterol transport | 14-demethyllanosterol [extracellular] <=> 14-demethyllanosterol [cytoplasm] | several | - | - | -
ergosta-5,7,22,24(28)-tetraen-3beta-ol transport | ergosta-5,7,22,24(28)-tetraen-3beta-ol [extracellular] <=> ergosta-5,7,22,24(28)-tetraen-3beta-ol [cytoplasm] | several | - | - | -
ergosta-5,6,22,24,(28)-tetraen-3beta-ol transport | ergosta-5,7,22,24(28)-tetraen-3beta-ol [cytoplasm] <=> ergosta-5,7,22,24(28)-tetraen-3beta-ol [endoplasmic reticulum] | several | - | - | -
decanoate (n-C10:0) transport | decanoate [extracellular] <=> decanoate [cytoplasm] | several | - | - | -
fatty acid transport | decanoate [cytoplasm] <=> decanoate [peroxisome] | several | - | - | -
butyrate (n-C4:0) transport | butyrate [extracellular] <=> butyrate [cytoplasm] | several | - | - | -
butyrate (n-C4:0) transport, cytoplasm-peroxisome | butyrate [cytoplasm] <=> butyrate [peroxisome] | several | - | - | -
hexanoate (n-C6:0) transport | hexanoate [extracellular] <=> hexanoate [cytoplasm] | several | - | - | -
hexanoate (n-C6:0) transport, cytoplasm-peroxisome | hexanoate [cytoplasm] <=> hexanoate [peroxisome] | several | - | - | -
octadecenoate (n-C18:1) transport | oleate [extracellular] <=> oleate [cytoplasm] | several | - | - | -
octadecenoate (n-C18:1) transport, cytoplasm-peroxisome | oleate [cytoplasm] <=> oleate [peroxisome] | several | - | - | -
oleate transport, cytoplasm-ER membrane | oleate [cytoplasm] <=> oleate [endoplasmic reticulum membrane] | several | - | - | -
octadecenoate (n-C18:1) transport, cytoplasm-lipid particle | oleate [cytoplasm] <=> oleate [lipid particle] | several | - | - | -
oleate transport, cell envelope-cytoplasm | oleate [cell envelope] <=> oleate [cytoplasm] | several | - | - | -
malonyl-CoA transport, cytoplasm-ER membrane | malonyl-CoA [cytoplasm] <=> malonyl-CoA [endoplasmic reticulum membrane] | several | - | - | -
lauroyl-CoA transport, cytoplasm-ER membrane | lauroyl-CoA [cytoplasm] <=> lauroyl-CoA [endoplasmic reticulum membrane] | several | - | - | -
myristoyl-CoA transport, cytoplasm-ER membrane | myristoyl-CoA [cytoplasm] <=> myristoyl-CoA [endoplasmic reticulum membrane] | several | - | - | -
palmitoyl-CoA transport, cytoplasm-ER membrane | palmitoyl-CoA [cytoplasm] <=> palmitoyl-CoA [endoplasmic reticulum membrane] | several | - | - | -
palmitoleoyl-CoA transport, cytoplasm-ER membrane | palmitoleoyl-CoA(4-) [cytoplasm] <=> palmitoleoyl-CoA(4-) [endoplasmic reticulum membrane] | several | - | - | -
stearoyl-CoA transport, cytoplasm-ER membrane | stearoyl-CoA [cytoplasm] <=> stearoyl-CoA [endoplasmic reticulum membrane] | several | - | - | -
oleoyl-CoA transport, cytoplasm-ER membrane | oleoyl-CoA [cytoplasm] <=> oleoyl-CoA [endoplasmic reticulum membrane] | several | - | - | -
H+ transport, cytoplasm-ER membrane | H+ [cytoplasm] <=> H+ [endoplasmic reticulum membrane] | several | - | - | -
H2O transport, cytoplasm-ER membrane | H2O [cytoplasm] <=> H2O [endoplasmic reticulum membrane] | several | - | - | -
CO2 transport, cytoplasm-ER membrane | CO2 [cytoplasm] <=> CO2 [endoplasmic reticulum membrane] | several | - | - | -
coenzyme A transport, cytoplasm-ER membrane | CoA [cytoplasm] <=> CoA [endoplasmic reticulum membrane] | several | - | - | -
NADPH transport, cytoplasm-ER membrane | NADPH [cytoplasm] <=> NADPH [endoplasmic reticulum membrane] | several | - | - | -
NADP(+) transport, cytoplasm-ER membrane | NADP(+) [cytoplasm] <=> NADP(+) [endoplasmic reticulum membrane] | several | - | - | -
O2 transport, cytoplasm-ER membrane | oxygen [cytoplasm] <=> oxygen [endoplasmic reticulum membrane] | several | - | - | -
NADH transport, cytoplasm-ER membrane | NADH [cytoplasm] <=> NADH [endoplasmic reticulum membrane] | several | - | - | -
NAD transport, cytoplasm-ER membrane | NAD [cytoplasm] <=> NAD [endoplasmic reticulum membrane] | several | - | - | -
glycerol 3-phosphate transport, cytoplasm-ER membrane | glycerol 3-phosphate [cytoplasm] <=> glycerol 3-phosphate [endoplasmic reticulum membrane] | several | - | - | -
diphosphate transport, cytoplasm-ER membrane | diphosphate [cytoplasm] <=> diphosphate [endoplasmic reticulum membrane] | several | - | - | -
phosphate transport, cytoplasm-ER membrane | phosphate [cytoplasm] <=> phosphate [endoplasmic reticulum membrane] | several | - | - | -
CTP transport, cytoplasm-ER membrane | CTP [cytoplasm] <=> CTP [endoplasmic reticulum membrane] | several | - | - | -
CDP transport, cytoplasm-ER membrane | CDP [cytoplasm] <=> CDP [endoplasmic reticulum membrane] | several | - | - | -
CMP transport, cytoplasm-ER membrane | CMP [cytoplasm] <=> CMP [endoplasmic reticulum membrane] | several | - | - | -
CDP-ethanolamine transport, cytoplasm-ER membrane | CDP-ethanolamine [cytoplasm] <=> CDP-ethanolamine [endoplasmic reticulum membrane] | several | - | - | -
CDP-choline transport, cytoplasm-ER membrane | CDP-choline [cytoplasm] <=> CDP-choline [endoplasmic reticulum membrane] | several | - | - | -
ATP transport, cytoplasm-ER membrane | ATP [cytoplasm] <=> ATP [endoplasmic reticulum membrane] | several | - | - | -
AMP transport, cytoplasm-ER membrane | AMP [cytoplasm] <=> AMP [endoplasmic reticulum membrane] | several | - | - | -
S-adenosyl-L-homocysteine transport, cytoplasm-ER membrane | S-adenosyl-L-homocysteine [cytoplasm] <=> S-adenosyl-L-homocysteine [endoplasmic reticulum membrane] | several | - | - | -
lauroyl-CoA transport, cytoplasm-lipid particle | lauroyl-CoA [cytoplasm] <=> lauroyl-CoA [lipid particle] | several | - | - | -
myristoyl-CoA transport, cytoplasm-lipid particle | myristoyl-CoA [cytoplasm] <=> myristoyl-CoA [lipid particle] | several | - | - | -
palmitoyl-CoA transport, cytoplasm-lipid particle | palmitoyl-CoA [cytoplasm] <=> palmitoyl-CoA [lipid particle] | several | - | - | -
palmitoleoyl-CoA transport, cytoplasm-lipid particle | palmitoleoyl-CoA(4-) [cytoplasm] <=> palmitoleoyl-CoA(4-) [lipid particle] | several | - | - | -
stearoyl-CoA transport, cytoplasm-lipid particle | stearoyl-CoA [cytoplasm] <=> stearoyl-CoA [lipid particle] | several | - | - | -
oleoyl-CoA transport, cytoplasm-lipid particle | oleoyl-CoA [cytoplasm] <=> oleoyl-CoA [lipid particle] | several | - | - | -
glycerol 3-phosphate transport, cytoplasm-lipid particle | glycerol 3-phosphate [cytoplasm] <=> glycerol 3-phosphate [lipid particle] | several | - | - | -
NADPH transport, cytoplasm-lipid particle | NADPH [cytoplasm] <=> NADPH [lipid particle] | several | - | - | -
NADP(+) transport, cytoplasm-lipid particle | NADP(+) [cytoplasm] <=> NADP(+) [lipid particle] | several | - | - | -
ATP transport, cytoplasm-lipid particle | ATP [cytoplasm] <=> ATP [lipid particle] | several | - | - | -
AMP transport, cytoplasm-lipid particle | AMP [cytoplasm] <=> AMP [lipid particle] | several | - | - | -
diphosphate transport, cytoplasm-lipid particle | diphosphate [cytoplasm] <=> diphosphate [lipid particle] | several | - | - | -
H2O transport, cytoplasm-lipid particle | H2O [cytoplasm] <=> H2O [lipid particle] | several | - | - | -
glycerol transport, lipid particle-cytoplasm | glycerol [lipid particle] <=> glycerol [cytoplasm] | several | - | - | -
glycerol transport via channel | glycerol [cytoplasm] => glycerol [extracellular] | several | - | ODQ76403.1 or ODQ76403.1 | -
glycerol transport | glycerol [extracellular] + H+ [extracellular] => glycerol [cytoplasm] + H+ [cytoplasm] | several | - | ODQ69152.1 or ODQ76074.1 or ODQ72653.1 | -
docosanoyl-CoA transport, lipid particle-cytoplasm | docosanoyl-CoA [lipid particle] <=> docosanoyl-CoA [cytoplasm] | several | - | - | -
docosanoyl-CoA transport, cytoplasm-ER membrane | docosanoyl-CoA [cytoplasm] <=> docosanoyl-CoA [endoplasmic reticulum membrane] | several | - | - | -
docosanoyl-CoA transport, cell envelope-cytoplasm | docosanoyl-CoA [cell envelope] <=> docosanoyl-CoA [cytoplasm] | several | - | - | -
tetracosanoyl-CoA transport, lipid particle-cytoplasm | tetracosanoyl-CoA [lipid particle] <=> tetracosanoyl-CoA [cytoplasm] | several | - | - | -
tetracosanoyl-CoA transport | tetracosanoyl-CoA [cytoplasm] <=> tetracosanoyl-CoA [endoplasmic reticulum] | several | - | - | -
tetracosanoyl-CoA transport, cytoplasm-ER membrane | tetracosanoyl-CoA [cytoplasm] <=> tetracosanoyl-CoA [endoplasmic reticulum membrane] | several | - | - | -
tetracosanoyl-CoA transport, cell envelope-cytoplasm | tetracosanoyl-CoA [cell envelope] <=> tetracosanoyl-CoA [cytoplasm] | several | - | - | -
hexacosanoyl-CoA transport, lipid particle-cytoplasm | hexacosanoyl-CoA [lipid particle] <=> hexacosanoyl-CoA [cytoplasm] | several | - | - | -
hexacosanoyl-CoA transport | hexacosanoyl-CoA [cytoplasm] <=> hexacosanoyl-CoA [endoplasmic reticulum] | several | - | - | -
hexacosanoyl-CoA transport, cytoplasm-ER membrane | hexacosanoyl-CoA [cytoplasm] <=> hexacosanoyl-CoA [endoplasmic reticulum membrane] | several | - | - | -
hexacosanoyl-CoA transport, cell envelope-cytoplasm | hexacosanoyl-CoA [cell envelope] <=> hexacosanoyl-CoA [cytoplasm] | several | - | - | -
ATP transport, cytoplasm-cell envelope | ATP [cytoplasm] <=> ATP [cell envelope] | several | - | - | -
ADP transport, cytoplasm-cell envelope | ADP [cytoplasm] <=> ADP [cell envelope] | several | - | - | -
H+ transport, cytoplasm-cell envelope | H+ [cytoplasm] <=> H+ [cell envelope] | several | - | - | -
H2O transport, cytoplasm-cell envelope | H2O [cytoplasm] <=> H2O [cell envelope] | several | - | - | -
phosphate transport, cytoplasm-cell envelope | phosphate [cytoplasm] <=> phosphate [cell envelope] | several | - | - | -
icosanoyl-CoA transport, cell envelope-cytoplasm | icosanoyl-CoA [cell envelope] <=> icosanoyl-CoA [cytoplasm] | several | - | - | -
icosanoyl-CoA transport, cytoplasm-ER membrane | icosanoyl-CoA [cytoplasm] <=> icosanoyl-CoA [endoplasmic reticulum membrane] | several | - | - | -
H2O transport, cytoplasm-vacuolar membrane | H2O [cytoplasm] <=> H2O [vacuolar membrane] | several | - | - | -
phosphate transport, cytoplasm-vacuolar membrane | phosphate [cytoplasm] <=> phosphate [vacuolar membrane] | several | - | - | -
H+ transport, cytoplasm-vacuolar membrane | H+ [cytoplasm] <=> H+ [vacuolar membrane] | several | - | - | -
ATP transport, cytoplasm-vacuolar membrane | ATP [cytoplasm] <=> ATP [vacuolar membrane] | several | - | - | -
ADP transport, cytoplasm-vacuolar membrane | ADP [cytoplasm] <=> ADP [vacuolar membrane] | several | - | - | -
carbon dioxide transport, cytoplasm-vacuolar membrane | CO2 [cytoplasm] <=> CO2 [vacuolar membrane] | several | - | - | -
H2O transport, cytoplasm-Golgi membrane | H2O [cytoplasm] <=> H2O [Golgi membrane] | several | - | - | -
phosphate transport, cytoplasm-Golgi membrane | phosphate [cytoplasm] <=> phosphate [Golgi membrane] | several | - | - | -
H+ transport, cytoplasm-Golgi membrane | H+ [cytoplasm] <=> H+ [Golgi membrane] | several | - | - | -
carbon dioxide transport, cytoplasm-Golgi membrane | CO2 [cytoplasm] <=> CO2 [Golgi membrane] | several | - | - | -
ATP transport, cytoplasm-Golgi membrane | ATP [cytoplasm] <=> ATP [Golgi membrane] | several | - | - | -
ADP transport, cytoplasm-Golgi membrane | ADP [cytoplasm] <=> ADP [Golgi membrane] | several | - | - | -
H2O transport, cytoplasm-mitochondrial membrane | H2O [cytoplasm] <=> H2O [mitochondrial membrane] | several | - | - | -
carbon dioxide transport, cytoplasm-mitochondrial membrane | CO2 [cytoplasm] <=> CO2 [mitochondrial membrane] | several | - | - | -
palmitoleoyl-CoA transport, cytoplasm-mitochondrial membrane | palmitoleoyl-CoA(4-) [cytoplasm] <=> palmitoleoyl-CoA(4-) [mitochondrial membrane] | several | - | - | -
oleoyl-CoA transport, cytoplasm-mitochondrial membrane | oleoyl-CoA [cytoplasm] <=> oleoyl-CoA [mitochondrial membrane] | several | - | - | -
coenzyme A transport, mitochondrial membrane-cytoplasm | CoA [mitochondrial membrane] <=> CoA [cytoplasm] | several | - | - | -
ergosteryl palmitoleate transport, ER membrane-lipid particle | ergosteryl palmitoleate [endoplasmic reticulum membrane] <=> ergosteryl palmitoleate [lipid particle] | several | - | - | -
ergosteryl oleate transport, ER membrane-lipid particle | ergosteryl oleate [endoplasmic reticulum membrane] <=> ergosteryl oleate [lipid particle] | several | - | - | -
episteryl palmitoleate transport, ER membrane-lipid particle | episteryl palmitoleate [endoplasmic reticulum membrane] <=> episteryl palmitoleate [lipid particle] | several | - | - | -
episteryl oleate transport, ER membrane-lipid particle | episteryl oleate [endoplasmic reticulum membrane] <=> episteryl oleate [lipid particle] | several | - | - | -
fecosteryl palmitoleate transport, ER membrane-lipid particle | fecosteryl palmitoleate [endoplasmic reticulum membrane] <=> fecosteryl palmitoleate [lipid particle] | several | - | - | -
fecosteryl oleate transport, ER membrane-lipid particle | fecosteryl oleate [endoplasmic reticulum membrane] <=> fecosteryl oleate [lipid particle] | several | - | - | -
lanosteryl palmitoleate transport, ER membrane-lipid particle | lanosteryl palmitoleate [endoplasmic reticulum membrane] <=> lanosteryl palmitoleate [lipid particle] | several | - | - | -
lanosteryl oleate transport, ER membrane-lipid particle | lanosteryl oleate [endoplasmic reticulum membrane] <=> lanosteryl oleate [lipid particle] | several | - | - | -
zymosteryl palmitoleate transport, ER membrane-lipid particle | zymosteryl palmitoleate [endoplasmic reticulum membrane] <=> zymosteryl palmitoleate [lipid particle] | several | - | - | -
zymosteryl oleate transport, ER membrane-lipid particle | zymosteryl oleate [endoplasmic reticulum membrane] <=> zymosteryl oleate [lipid particle] | several | - | - | -
cerotic acid transport, cell envelope-ER membrane | cerotic acid [cell envelope] <=> cerotic acid [endoplasmic reticulum membrane] | several | - | - | -
cerotic acid transport, ER membrane-lipid particle | cerotic acid [endoplasmic reticulum membrane] <=> cerotic acid [lipid particle] | several | - | - | -
cerotic acid transport, ER membrane-ER | cerotic acid [endoplasmic reticulum membrane] <=> cerotic acid [endoplasmic reticulum] | several | - | - | -
zymosteryl palmitoleate transport, ER membrane-cell envelope | zymosteryl palmitoleate [endoplasmic reticulum membrane] <=> zymosteryl palmitoleate [cell envelope] | several | - | - | -
zymosteryl oleate transport, ER membrane-cell envelope | zymosteryl oleate [endoplasmic reticulum membrane] <=> zymosteryl oleate [cell envelope] | several | - | - | -
phosphate transport, ER-ER membrane | phosphate [endoplasmic reticulum] => phosphate [endoplasmic reticulum membrane] | several | - | - | -
H+ transport, mitochondrion-mitochondrial membrane | H+ [mitochondrion] <=> H+ [mitochondrial membrane] | several | - | - | -
CMP transport, mitochondrion-mitochondrial membrane | CMP [mitochondrion] <=> CMP [mitochondrial membrane] | several | - | - | -
phosphate transport, mitochondrion-mitochondrial membrane | phosphate [mitochondrion] <=> phosphate [mitochondrial membrane] | several | - | - | -
diphosphate transport, mitochondrion-mitochondrial membrane | diphosphate [mitochondrion] <=> diphosphate [mitochondrial membrane] | several | - | - | -
phosphatidylcholine transport, ER membrane-cytoplasm | phosphatidylcholine backbone [endoplasmic reticulum membrane] <=> phosphatidylcholine backbone [cytoplasm] | several | - | - | -
phosphatidylethanolamine transport, ER membrane-cytoplasm | phosphatidylethanolamine backbone [endoplasmic reticulum membrane] <=> phosphatidylethanolamine backbone [cytoplasm] | several | - | - | -
triglyceride transport, ER membrane-cytoplasm | triglyceride backbone [endoplasmic reticulum membrane] <=> triglyceride backbone [cytoplasm] | several | - | - | -
heme a transport | heme a [mitochondrion] <=> heme a [cytoplasm] | several | - | - | -
fatty acyl-CoA transport via ABC system (C18:3) | ATP [cytoplasm] + H2O [cytoplasm] + linolenoyl-CoA [cytoplasm] => linolenoyl-CoA [peroxisome] + ADP [cytoplasm] + H+ [cytoplasm] + phosphate [cytoplasm] | several | - | - | -
1-acylglycerophosphocholine (16:0) transport, ER membrane-lipid particle | 1-acylglycerophosphocholine (16:0) [endoplasmic reticulum membrane] <=> 1-acylglycerophosphocholine (16:0) [lipid particle] | several | - | - | -
1-acylglycerophosphocholine (18:0) transport, ER membrane-lipid particle | 1-acylglycerophosphocholine (18:0) [endoplasmic reticulum membrane] <=> 1-acylglycerophosphocholine (18:0) [lipid particle] | several | - | - | -
1-acylglycerophosphoethanolamine (16:0) transport, ER membrane-lipid particle | 1-acylglycerophosphoethanolamine (16:0) [endoplasmic reticulum membrane] <=> 1-acylglycerophosphoethanolamine (16:0) [lipid particle] | several | - | - | -
1-acylglycerophosphoethanolamine (18:0) transport, ER membrane-lipid particle | 1-acylglycerophosphoethanolamine (18:0) [endoplasmic reticulum membrane] <=> 1-acylglycerophosphoethanolamine (18:0) [lipid particle] | several | - | - | -
1-monoglyceride (16:0) transport, ER membrane-lipid particle | 1-monoglyceride (16:0) [endoplasmic reticulum membrane] <=> 1-monoglyceride (16:0) [lipid particle] | several | - | - | -
1-monoglyceride (18:0) transport, ER membrane-lipid particle | 1-monoglyceride (18:0) [endoplasmic reticulum membrane] <=> 1-monoglyceride (18:0) [lipid particle] | several | - | - | -
1-monoglyceride (16:0) transport, ER membrane-vacuolar membrane | 1-monoglyceride (16:0) [endoplasmic reticulum membrane] <=> 1-monoglyceride (16:0) [vacuolar membrane] | several | - | - | -
1-monoglyceride (18:0) transport, ER membrane-vacuolar membrane | 1-monoglyceride (18:0) [endoplasmic reticulum membrane] <=> 1-monoglyceride (18:0) [vacuolar membrane] | several | - | - | -
1-phosphatidyl-1D-myo-inositol (1-16:0, 2-18:1) transport, ER membrane-cytoplasm | 1-phosphatidyl-1D-myo-inositol (1-16:0, 2-18:1) [endoplasmic reticulum membrane] <=> 1-phosphatidyl-1D-myo-inositol (1-16:0, 2-18:1) [cytoplasm] | several | - | - | -
1-phosphatidyl-1D-myo-inositol (1-16:0, 2-18:2) transport, ER membrane-cytoplasm | 1-phosphatidyl-1D-myo-inositol (1-16:0, 2-18:2) [endoplasmic reticulum membrane] <=> 1-phosphatidyl-1D-myo-inositol (1-16:0, 2-18:2) [cytoplasm] | several | - | - | -
1-phosphatidyl-1D-myo-inositol (1-16:0, 2-18:3) transport, ER membrane-cytoplasm | 1-phosphatidyl-1D-myo-inositol (1-16:0, 2-18:3) [endoplasmic reticulum membrane] <=> 1-phosphatidyl-1D-myo-inositol (1-16:0, 2-18:3) [cytoplasm] | several | - | - | -
1-phosphatidyl-1D-myo-inositol (1-18:0, 2-18:1) transport, ER membrane-cytoplasm | 1-phosphatidyl-1D-myo-inositol (1-18:0, 2-18:1) [endoplasmic reticulum membrane] <=> 1-phosphatidyl-1D-myo-inositol (1-18:0, 2-18:1) [cytoplasm] | several | - | - | -
1-phosphatidyl-1D-myo-inositol (1-18:0, 2-18:2) transport, ER membrane-cytoplasm | 1-phosphatidyl-1D-myo-inositol (1-18:0, 2-18:2) [endoplasmic reticulum membrane] <=> 1-phosphatidyl-1D-myo-inositol (1-18:0, 2-18:2) [cytoplasm] | several | - | - | -
1-phosphatidyl-1D-myo-inositol (1-18:0, 2-18:3) transport, ER membrane-cytoplasm | 1-phosphatidyl-1D-myo-inositol (1-18:0, 2-18:3) [endoplasmic reticulum membrane] <=> 1-phosphatidyl-1D-myo-inositol (1-18:0, 2-18:3) [cytoplasm] | several | - | - | -
1-phosphatidyl-1D-myo-inositol (1-16:0, 2-16:1) transport, ER membrane-cytoplasm | 1-phosphatidyl-1D-myo-inositol (1-16:0, 2-16:1) [endoplasmic reticulum membrane] <=> 1-phosphatidyl-1D-myo-inositol (1-16:0, 2-16:1) [cytoplasm] | several | - | - | -
1-phosphatidyl-1D-myo-inositol (1-18:0, 2-16:1) transport, ER membrane-cytoplasm | 1-phosphatidyl-1D-myo-inositol (1-18:0, 2-16:1) [endoplasmic reticulum membrane] <=> 1-phosphatidyl-1D-myo-inositol (1-18:0, 2-16:1) [cytoplasm] | several | - | - | -
1-phosphatidyl-1D-myo-inositol (1-16:0, 2-18:1) transport, ER membrane-cell envelope | 1-phosphatidyl-1D-myo-inositol (1-16:0, 2-18:1) [endoplasmic reticulum membrane] <=> 1-phosphatidyl-1D-myo-inositol (1-16:0, 2-18:1) [cell envelope] | several | - | - | -
1-phosphatidyl-1D-myo-inositol (1-16:0, 2-18:2) transport, ER membrane-cell envelope | 1-phosphatidyl-1D-myo-inositol (1-16:0, 2-18:2) [endoplasmic reticulum membrane] <=> 1-phosphatidyl-1D-myo-inositol (1-16:0, 2-18:2) [cell envelope] | several | - | - | -
1-phosphatidyl-1D-myo-inositol (1-16:0, 2-18:3) transport, ER membrane-cell envelope | 1-phosphatidyl-1D-myo-inositol (1-16:0, 2-18:3) [endoplasmic reticulum membrane] <=> 1-phosphatidyl-1D-myo-inositol (1-16:0, 2-18:3) [cell envelope] | several | - | - | -
1-phosphatidyl-1D-myo-inositol (1-18:0, 2-18:1) transport, ER membrane-cell envelope | 1-phosphatidyl-1D-myo-inositol (1-18:0, 2-18:1) [endoplasmic reticulum membrane] <=> 1-phosphatidyl-1D-myo-inositol (1-18:0, 2-18:1) [cell envelope] | several | - | - | -
1-phosphatidyl-1D-myo-inositol (1-18:0, 2-18:2) transport, ER membrane-cell envelope | 1-phosphatidyl-1D-myo-inositol (1-18:0, 2-18:2) [endoplasmic reticulum membrane] <=> 1-phosphatidyl-1D-myo-inositol (1-18:0, 2-18:2) [cell envelope] | several | - | - | -
1-phosphatidyl-1D-myo-inositol (1-18:0, 2-18:3) transport, ER membrane-cell envelope | 1-phosphatidyl-1D-myo-inositol (1-18:0, 2-18:3) [endoplasmic reticulum membrane] <=> 1-phosphatidyl-1D-myo-inositol (1-18:0, 2-18:3) [cell envelope] | several | - | - | -
1-phosphatidyl-1D-myo-inositol (1-16:0, 2-16:1) transport, ER membrane-cell envelope | 1-phosphatidyl-1D-myo-inositol (1-16:0, 2-16:1) [endoplasmic reticulum membrane] <=> 1-phosphatidyl-1D-myo-inositol (1-16:0, 2-16:1) [cell envelope] | several | - | - | -
1-phosphatidyl-1D-myo-inositol (1-18:0, 2-16:1) transport, ER membrane-cell envelope | 1-phosphatidyl-1D-myo-inositol (1-18:0, 2-16:1) [endoplasmic reticulum membrane] <=> 1-phosphatidyl-1D-myo-inositol (1-18:0, 2-16:1) [cell envelope] | several | - | - | -
1-phosphatidyl-1D-myo-inositol (1-16:0, 2-18:1) transport, ER membrane-Golgi membrane | 1-phosphatidyl-1D-myo-inositol (1-16:0, 2-18:1) [endoplasmic reticulum membrane] <=> 1-phosphatidyl-1D-myo-inositol (1-16:0, 2-18:1) [Golgi membrane] | several | - | - | -
IPC synthase (PI (1-16:0, 2-18:1) ceramide-1 (C24)) | 1-phosphatidyl-1D-myo-inositol (1-16:0, 2-18:1) [Golgi membrane] + ceramide-1 (C24) [Golgi] => inositol-P-ceramide A (C24) [Golgi] + diglyceride (1-16:0, 2-18:1) [Golgi membrane] | several | - | RHTO_02119 and RHTO_06200 | -
IPC transport | inositol-P-ceramide A (C24) [Golgi] <=> inositol-P-ceramide A (C24) [endoplasmic reticulum] | several | - | - | -
diglyceride (1-16:0, 2-18:1) transport, ER membrane-Golgi membrane | diglyceride (1-16:0, 2-18:1) [endoplasmic reticulum membrane] <=> diglyceride (1-16:0, 2-18:1) [Golgi membrane] | several | - | - | -
IPC synthase (PI (1-16:0, 2-18:1) ceramide-1 (C26)) | 1-phosphatidyl-1D-myo-inositol (1-16:0, 2-18:1) [Golgi membrane] + ceramide-1 (C26) [Golgi] => inositol-P-ceramide A (C26) [Golgi] + diglyceride (1-16:0, 2-18:1) [Golgi membrane] | several | - | RHTO_02119 and RHTO_06200 | -
IPC transport | inositol-P-ceramide A (C26) [Golgi] <=> inositol-P-ceramide A (C26) [endoplasmic reticulum] | several | - | - | -
1-phosphatidyl-1D-myo-inositol (1-16:0, 2-18:2) transport, ER membrane-Golgi membrane | 1-phosphatidyl-1D-myo-inositol (1-16:0, 2-18:2) [endoplasmic reticulum membrane] <=> 1-phosphatidyl-1D-myo-inositol (1-16:0, 2-18:2) [Golgi membrane] | several | - | - | -
IPC synthase (PI (1-16:0, 2-18:2) ceramide-1 (C24)) | 1-phosphatidyl-1D-myo-inositol (1-16:0, 2-18:2) [Golgi membrane] + ceramide-1 (C24) [Golgi] => diglyceride (1-16:0, 2-18:2) [Golgi membrane] + inositol-P-ceramide A (C24) [Golgi] | several | - | RHTO_02119 and RHTO_06200 | -
diglyceride (1-16:0, 2-18:2) transport, ER membrane-Golgi membrane | diglyceride (1-16:0, 2-18:2) [endoplasmic reticulum membrane] <=> diglyceride (1-16:0, 2-18:2) [Golgi membrane] | several | - | - | -
IPC synthase (PI (1-16:0, 2-18:2) ceramide-1 (C26)) | 1-phosphatidyl-1D-myo-inositol (1-16:0, 2-18:2) [Golgi membrane] + ceramide-1 (C26) [Golgi] => diglyceride (1-16:0, 2-18:2) [Golgi membrane] + inositol-P-ceramide A (C26) [Golgi] | several | - | RHTO_02119 and RHTO_06200 | -
1-phosphatidyl-1D-myo-inositol (1-16:0, 2-18:3) transport, ER membrane-Golgi membrane | 1-phosphatidyl-1D-myo-inositol (1-16:0, 2-18:3) [endoplasmic reticulum membrane] <=> 1-phosphatidyl-1D-myo-inositol (1-16:0, 2-18:3) [Golgi membrane] | several | - | - | -
IPC synthase (PI (1-16:0, 2-18:3) ceramide-1 (C24)) | 1-phosphatidyl-1D-myo-inositol (1-16:0, 2-18:3) [Golgi membrane] + ceramide-1 (C24) [Golgi] => diglyceride (1-16:0, 2-18:3) [Golgi membrane] + inositol-P-ceramide A (C24) [Golgi] | several | - | RHTO_02119 and RHTO_06200 | -
diglyceride (1-16:0, 2-18:3) transport, ER membrane-Golgi membrane | diglyceride (1-16:0, 2-18:3) [endoplasmic reticulum membrane] <=> diglyceride (1-16:0, 2-18:3) [Golgi membrane] | several | - | - | -
IPC synthase (PI (1-16:0, 2-18:3) ceramide-1 (C26)) | 1-phosphatidyl-1D-myo-inositol (1-16:0, 2-18:3) [Golgi membrane] + ceramide-1 (C26) [Golgi] => diglyceride (1-16:0, 2-18:3) [Golgi membrane] + inositol-P-ceramide A (C26) [Golgi] | several | - | RHTO_02119 and RHTO_06200 | -

Subsystem: Transport